EMBL GEMs Lactobacillus rogosae ATCC 27753: Valine, leucine, and isoleucine metabolism
Organism: Lactobacillus rogosae ATCC 27753
15 reactions and 11 genes.
The model file names no subsystems; reactions are grouped by the subsystem or pathway that their identifiers have in BiGG, VMH, KEGG or MetaCyc, so a group may be only a fragment of its pathway.

1. Acetolactate synthase (ACLS), EC 2.2.1.6
   H+ + 2 Pyruvate → (S)-2-Acetolactate + CO2  (cytosol)
   Genes: WP_055174368.1 or (WP_022502653.1 and WP_022502962.1) or (WP_022502653.1 and WP_055174368.1)

2. Ketol-acid reductoisomerase (2,3-dihydroxy-3-methylbutanoate) (KARA1), EC 1.1.1.86
   (R)-2,3-Dihydroxy-3-methylbutanoate + NADP+ ⇌ (S)-2-Acetolactate + H+ + NADPH  (cytosol)
   Genes: WP_090139926.1

3. Dihydroxy-acid dehydratase (2,3-dihydroxy-3-methylbutanoate) (DHAD1), EC 4.2.1.9
   (R)-2,3-Dihydroxy-3-methylbutanoate → 3-Methyl-2-oxobutanoate + H2O  (cytosol)
   Genes: WP_022502746.1

4. 2-isopropylmalate synthase (IPPS), EC 2.3.3.13
   3-Methyl-2-oxobutanoate + Acetyl-CoA + H2O → 3-Carboxy-3-hydroxy-4-methylpentanoate + CoA + H+  (cytosol)
   Genes: WP_090139763.1

5. 2-isopropylmalate hydratase (IPPMIb), EC 4.2.1.33
   2-Isopropylmaleate + H2O ⇌ 3-Carboxy-3-hydroxy-4-methylpentanoate  (cytosol)
   Genes: WP_022502659.1 and WP_022502660.1

6. Valine transaminase (VALTA), EC 2.6.1.6
   2-Oxoglutarate + L-Valine ⇌ 3-Methyl-2-oxobutanoate + L-Glutamate  (cytosol)
   Genes: WP_022502509.1

7. Isoleucine transaminase (ILETA), EC 2.6.1.42
   2-Oxoglutarate + L-Isoleucine ⇌ (S)-3-Methyl-2-oxopentanoate + L-Glutamate  (cytosol)
   Genes: WP_022502509.1

8. Leucine transaminase (LEUTA), EC 2.6.1.67
   2-Oxoglutarate + L-Leucine ⇌ 4-Methyl-2-oxopentanoate + L-Glutamate  (cytosol)
   Genes: WP_022502509.1

9. 3-isopropylmalate dehydrogenase (IPMD), EC 1.1.1.85
   3-Carboxy-2-hydroxy-4-methylpentanoate + NAD+ → 3-Carboxy-4-methyl-2-oxopentanoate + H+ + NADH  (cytosol)
   Genes: WP_055174367.1

10. 2-Oxo-4-methyl-3-carboxypentanoate decarboxylation (OMCDC), EC 1.1.1.85
   3-Carboxy-4-methyl-2-oxopentanoate + H+ → 4-Methyl-2-oxopentanoate + CO2  (cytosol)
   Genes: WP_055174367.1 (can also be spontaneous)

11. 3-isopropylmalate dehydratase (IPPMIa), EC 4.2.1.33
   3-Carboxy-2-hydroxy-4-methylpentanoate ⇌ 2-Isopropylmaleate + H2O  (cytosol)
   Genes: WP_022502659.1 and WP_022502660.1

12. L-threonine deaminase (THRD_L), EC 4.3.1.19
   L-Threonine → 2-Oxobutanoate + Ammonium  (cytosol)
   Genes: WP_055174806.1

13. 2-aceto-2-hydroxybutanoate synthase (ACHBS), EC 2.2.1.6
   2-Oxobutanoate + H+ + Pyruvate → (S)-2-Aceto-2-hydroxybutanoate + CO2  (cytosol)
   Genes: (WP_022502653.1 and WP_022502962.1) or (WP_022502653.1 and WP_055174368.1)

14. Ketol-acid reductoisomerase (2-Acetolactate) (KARA2), EC 1.1.1.86
   (S)-2-Aceto-2-hydroxybutanoate + H+ + NADPH ⇌ (R)-2,3-Dihydroxy-3-methylpentanoate + NADP+  (cytosol)
   Genes: WP_090139926.1

15. Dihydroxy-acid dehydratase (2,3-dihydroxy-3-methylpentanoate) (DHAD2), EC 4.2.1.9
   (R)-2,3-Dihydroxy-3-methylpentanoate → (S)-3-Methyl-2-oxopentanoate + H2O  (cytosol)
   Genes: WP_022502746.1